One subsystem of AGORA 1.03 Corynebacterium durum F0235, a genome-scale metabolic model of Corynebacterium durum F0235: 12 reactions and 14 genes.

reaction | equation | compartment | EC | gene rule | PMID
3-deoxy-D-arabino-heptulosonate 7-phosphate synthetase | D-Erythrose 4-phosphate + H2O + Phosphoenolpyruvate → 2-Dehydro-3-deoxy-D-arabino-heptonate 7-phosphate + phosphate | cytosol | 2.5.1.54 | unknown genes and g.29106.CDS.1330 | -
3-dehydroquinate synthase | 2-Dehydro-3-deoxy-D-arabino-heptonate 7-phosphate → 3-Dehydroquinate + phosphate | cytosol | 4.2.3.4 | g.29106.CDS.962 | -
3-dehydroquinate dehydratase, irreversible | 3-Dehydroquinate → 3-Dehydroshikimate + H2O | cytosol | 4.2.1.10 | g.29106.CDS.1533 | -
shikimate dehydrogenase | 3-Dehydroshikimate + H+ + NADPH ⇌ NADP+ + Shikimate | cytosol | 1.1.1.25, 1.1.1.282 | g.29106.CDS.1512 or g.29106.CDS.397 | -
shikimate kinase | ATP + Shikimate → ADP + H+ + Shikimate 5-phosphate | cytosol | 2.7.1.71 | 1035195.3.peg.1143 | -
3-phosphoshikimate 1-carboxyvinyltransferase | Phosphoenolpyruvate + Shikimate 5-phosphate ⇌ 5-O-(1-Carboxyvinyl)-3-phosphoshikimate + phosphate | cytosol | 2.5.1.19 | 1035195.3.peg.2400 | -
chorismate synthase | 5-O-(1-Carboxyvinyl)-3-phosphoshikimate → chorismate + phosphate | cytosol | 4.2.3.5 | 1035195.3.peg.1144 | -
chorismate mutase | chorismate → Prephenate | cytosol | 5.4.99.5 | 1035195.3.peg.859 | -
L-arogenate:2-oxoglutarate aminotransferase | L-Arogenate + Oxaloacetate ⇌ L-aspartate(1-) + Prephenate | cytosol | - | 1035195.3.peg.1435 or 1035195.3.peg.1859 or 1035195.3.peg.2196 | -
prephenate dehydratase | H+ + Prephenate → CO2 + H2O + keto-phenylpyruvate | cytosol | 4.2.1.51, 4.2.1.91 | 1035195.3.peg.2146 | -
Phenylalanine Transaminase | 2-Oxoglutarate + L-phenylalanine ⇌ L-glutamate(1-) + keto-phenylpyruvate | cytosol | 2.6.1.1, 2.6.1.5, 2.6.1.57 | 1035195.3.peg.1435 or 1035195.3.peg.1859 | -
L-Phenylalanine Carboxy-Lyase | H+ + L-phenylalanine → CO2 + 2-phenylethanaminium | cytosol | 4.1.1.28, 4.1.1.53 | g.29106.CDS.1420 | -

Subsystem: Phenylalanine metabolism